Arginine and proline metabolism in an organism or community that the file does not name
Subsystem of MegaModel for ASV00410;seqs=51580;samples=142 from 2 members (ModelSEED/MicrobiomeNotebooks), a genome-scale metabolic model of an organism or community that the file does not name. It holds 22 reactions and 21 genes.
The model file names no subsystems; reactions are grouped by the subsystem or pathway that their identifiers have in BiGG, VMH, KEGG or MetaCyc, so a group may be only a fragment of its pathway.

1. 1-Pyrroline-4-hydroxy-2-carboxylate aminohydrolase (decyclizing) (1P4H2CBXLAH), EC 3.5.4.22
   1-Pyrroline-4-hydroxy-2-carboxylate + H2O + H+ <=> 2,5-Dioxopentanoate + Ammonium  (cytosol)
   Genes: g.24438.CDS.1177

2. Aminobutyraldehyde Dehydrogenase (ABUTD), EC 1.2.1.-, 1.2.1.19, 1.2.1.3
   4-Aminobutanal + H2O + NAD+ => 4-Aminobutanoate + 2 H+ + NADH  (cytosol)
   Genes: g.24438.CDS.428

3. Carbamoyl-Phosphate Synthase (Glutamine-Hydrolysing) (CBPS), EC 6.3.5.5
   2 ATP + L-glutamine + H2O + Bicarbonate => 2 ADP + Carbamoyl phosphate + L-glutamate + 2 H+ + phosphate  (cytosol)
   Genes: 1127131.3.1557_4.peg or 1127131.3.1558_1.peg or 1127131.3.630_1.peg or 1127131.3.631_4.peg

4. N-acetylornithine carbamoyltransferase (ACOCT), EC 2.1.3.9
   N(2)-acetyl-L-ornithine + Carbamoyl phosphate => N-Acetyl-L-citrulline + phosphate  (cytosol)
   Genes: 1127131.3.peg.950

5. ornithine carbamoyltransferase (OCBT), EC 2.1.3.3
   Ornithine + Carbamoyl phosphate <=> L-citrulline + H+ + phosphate  (cytosol)
   Genes: 1127131.3.950_21.peg

6. Argininosuccinate Synthase (ARGSS), EC 6.3.4.5
   L-aspartate + ATP + L-citrulline => AMP + N(omega)-(L-Arginino)succinate + H+ + Diphosphate  (cytosol)
   Genes: 911104.3.1317_23.peg

7. Argininosuccinate Lyase (ARGSL), EC 4.3.2.1
   N(omega)-(L-Arginino)succinate <=> L-arginine + Fumarate  (cytosol)
   Genes: 1127131.3.1560_25.peg

8. Arginine deiminase (ARGDA), EC 3.5.3.6
   L-arginine + H2O => L-citrulline + Ammonium  (cytosol)
   Genes: g.24438.CDS.481 or g.24438.CDS.481

9. N-acetylglutamate synthase (ACGS), EC 2.3.1.1
   Acetyl-CoA + L-glutamate => N-acetyl-L-glutamate(2-) + CoA + H+  (cytosol)
   Genes: 911104.3.1314_19_1.peg or 911104.3.1314_19_1.peg

10. acetylglutamate kinase (ACGK), EC 2.7.2.8
   N-acetyl-L-glutamate(2-) + ATP => N-acetyl-L-gamma-glutamyl phosphate(3-) + ADP  (cytosol)
   Genes: 911104.3.1314_19_1.peg

11. N-acetyl-g-glutamyl-phosphate reductase (AGPR), EC 1.2.1.38
   2-acetamido-5-oxopentanoate + NADP+ + phosphate <=> N-acetyl-L-gamma-glutamyl phosphate(3-) + H+ + NADPH  (cytosol)
   Genes: 911104.3.1313_5.peg

12. acetylornithine transaminase (ACOTA), EC 2.6.1.11
   N(2)-acetyl-L-ornithine + 2-Oxoglutarate <=> 2-acetamido-5-oxopentanoate + L-glutamate  (cytosol)
   Genes: 911104.3.1315_7.peg

13. L-Erythro-4-Hydroxyglutamate:2-Oxoglutarate Aminotransferase (EHGLAT), EC 2.6.1.1
   erythro-4-hydroxy-L-glutamate(1-) + 2-Oxoglutarate => 4-hydroxy-2-oxoglutarate(2-) + L-glutamate  (cytosol)
   Genes: g.24438.CDS.1275 or g.24438.CDS.951

14. L-Glutamate 5-Semialdehyde Dehydratase (Spontaneous) (G5SADs)
   L-Glutamate 5-semialdehyde => 1-Pyrroline-5-carboxylate + H2O + H+  (cytosol)

15. L-ProlineNADP+ 5-oxidoreductase (P5CRyr), EC 1.5.1.2
   NADP+ + L-proline <=> 1-Pyrroline-5-carboxylate + 2 H+ + NADPH  (cytosol)
   Genes: 1127131.3.peg.415

16. Gamma-glutamyl-gamma aminobutyric acid dehydrogenase, NAD (GGGABARr), EC 1.2.1.-
   gamma-glutamyl-gamma-butyraldehyde + H2O + NAD+ <=> gamma-glutamyl-gamma aminobutyric acid + 2 H+ + NADH  (cytosol)
   Genes: g.24438.CDS.428

17. methylthioadenosine nucleosidase (MTAN), EC 3.2.2.16
   5-Methylthioadenosine + H2O => 5-Methylthio-D-ribose + Adenine  (cytosol)
   Genes: g.24438.CDS.163 and g.24438.CDS.163

18. Ornithine Decarboxylase (ORNDC), EC 4.1.1.17
   H+ + Ornithine => Putrescine + CO2  (cytosol)
   Genes: g.24438.CDS.207

19. L-ProlineNAD+ 5-Oxidoreductase (PRO1x), EC 1.5.1.2, 1.5.99.8
   NAD+ + L-proline => 1-Pyrroline-5-carboxylate + 2 H+ + NADH  (cytosol)
   Genes: g.24438.CDS.437

20. Succinylarginine dihydrolase (SADH), EC 2.6.1.69
   N2-Succinyl-L-arginine + 2 H2O + 2 H+ => N2-Succinyl-L-ornithine + CO2 + 2 Ammonium  (cytosol)
   Genes: g.24438.CDS.481

21. Spermidine acetyltransferase (SPMDAT1), EC 2.3.1.57
   Spermidine + Acetyl-CoA => N(1)-acetylspermidinium(2+) + CoA + H+  (cytosol)
   Genes: g.24438.CDS.797

22. Spermidine acetyltransferase (N8) (SPMDAT2), EC 2.3.1.57, 2.6.1.29
   Acetyl-CoA + Spermidine => N(8)-acetylspermidinium(2+) + CoA + H+  (cytosol)
   Genes: g.24438.CDS.797